Naphthalene degradation in Limosilactobacillus fermentum
Subsystem of Lactobacillus fermentum strain MTCC 25067 (Tjmoutinho/Lactobacillus), a genome-scale metabolic model of Limosilactobacillus fermentum. It holds 7 reactions and 6 genes.
The model file names no subsystems; reactions are grouped by the subsystem or pathway that their identifiers have in BiGG, VMH, KEGG or MetaCyc, so a group may be only a fragment of its pathway.

reaction | equation | compartment | EC | gene rule | PMID
rxn04723 | H2O + NAD + 3-Methylsalicylaldehyde <=> NADH + 2 H+ + 3-Methylsalicylate | cytosol | 1.2.1.- | 1613_._155_._peg_._894 | -
(2-naphthyl)methanol:NAD+ oxidoreductase | NAD + (2-Naphthyl)methanol <=> NADH + H+ + 2-Naphthaldehyde | cytosol | 1.1.1.1 | 1613_._155_._peg_._1696 or 1613_._155_._peg_._1756 or 1613_._155_._peg_._197 or 1613_._155_._peg_._314 or 1613_._155_._peg_._850 | -
rxn04737 | H2O + NAD + 2-Naphthaldehyde <=> NADH + 2 H+ + 2-Naphthoic acid | cytosol | 1.2.1.- | 1613_._155_._peg_._894 | -
salicylaldehyde:NAD+ oxidoreductase | H2O + NAD + Salicylaldehyde <=> NADH + 2 H+ + SALC | cytosol | 1.2.1.-, 1.2.1.65 | 1613_._155_._peg_._894 | -
1-hydroxymethylnaphthalene:NAD+ oxidoreductase | NAD + 1-Naphthalenemethanol <=> NADH + H+ + 1-Naphthaldehyde | cytosol | 1.1.1.1 | 1613_._155_._peg_._1696 or 1613_._155_._peg_._1756 or 1613_._155_._peg_._197 or 1613_._155_._peg_._314 or 1613_._155_._peg_._850 | -
rxn04727 | H2O + NAD + 1-Naphthaldehyde <=> NADH + 2 H+ + 1-Naphthoic acid | cytosol | 1.2.1.- | 1613_._155_._peg_._894 | -
rxn04744 | H2O + NAD + 4-Hydroxymethylsalicylaldehyde <=> NADH + 2 H+ + 4-Hydroxymethylsalicylate | cytosol | 1.2.1.- | 1613_._155_._peg_._894 | -

Genes: 1613_._155_._peg_._894, 1613_._155_._peg_._1696, 1613_._155_._peg_._1756, 1613_._155_._peg_._197, 1613_._155_._peg_._314, 1613_._155_._peg_._850